One subsystem of Path2Models BMID000000141648, a genome-scale metabolic model of Corynebacterium ulcerans (strain BR-AD22): 1 reaction and 1 gene.
The model assigns no subsystems; reactions are grouped by the KEGG pathway of their KEGG reaction, so a group may be only a fragment of its pathway. Arrows are two-way because the pipeline did not curate directions.

reaction | equation | compartment | EC | gene rule | PMID
delta2-isopentenyl-diphosphate:tRNA isopentenyltransferase | Dimethylallyl diphosphate + polynucleotide ⇌ diphosphate(3-) + tRNA containing 6-isopentenyladenosine | intracellular | 2.5.1.75, 2.5.1.8 | CULC22_01353 | -

Subsystem: Zeatin biosynthesis